One subsystem of AGORA2 Streptococcus sp BS35b, a genome-scale metabolic model of Streptococcus sp BS35b, version 2.01: 19 reactions and 14 genes.

1. Methyltransferase, EC 2.1.1.-
   5 Methyltetrahydropteroyltri L glutamate + S-Adenosyl-L-homocysteine + H+ <-> S-Adenosyl-L-methionine + Tetrahydropteroyltri L glutamate  (cytosol)
   Genes: HMPREF1149_RS06215

2. S-adenosylhomocysteine nucleosidase reversible, EC 3.2.2.9
   S-Adenosyl-L-homocysteine + H2O <-> Adenine + S-Ribosyl-L-homocysteine  (cytosol)
   Genes: HMPREF1149_RS03535 and HMPREF1149_RS03535

3. S-ribosylhomocysteine cleavage enzyme, EC 4.4.1.21
   S-Ribosyl-L-homocysteine -> 4,5-dihydroxy-2,3-pentanedione + L-homocysteine  (cytosol)
   Genes: HMPREF1149_RS06840

4. O-Acetyl-L-homoserine acetate-lyase, EC 2.5.1.49
   O-Acetyl-L-homoserine + Reduced thioredoxin + thiosulfate(2-) <-> Acetate + H+ + L-homocysteine + Sulfite + Oxidized thioredoxin  (cytosol)
   Genes: HMPREF1149_RS02500

5. cysteine synthase (Thiosulfate), EC 2.5.1.47
   O-Acetyl-L-serine + Reduced thioredoxin + thiosulfate(2-) <-> Acetate + L-cysteine + H+ + Sulfite + Oxidized thioredoxin  (cytosol)
   Genes: HMPREF1149_RS04445

6. Cysteine Desulfhydrase, EC 4.4.1.1
   L-cysteine + H2O -> Hydrogen sulfide + Ammonium + Pyruvate  (cytosol)
   Genes: HMPREF1149_RS09270

7. O-acetylhomoserine (thiol)-lyase, EC 2.5.1.49
   O-Acetyl-L-homoserine + Hydrogen sulfide -> Acetate + H+ + L-homocysteine  (cytosol)
   Genes: HMPREF1149_RS02500

8. 5 methyltetrahydropteroyltriglutamate homocysteine S methyltransferase, EC 2.1.1.14
   5 Methyltetrahydropteroyltri L glutamate + L-homocysteine -> L-methionine + Tetrahydropteroyltri L glutamate  (cytosol)
   Genes: HMPREF1149_RS06215

9. Methionine Adenosyltransferase, EC 2.5.1.6
   ATP + H2O + L-methionine -> S-Adenosyl-L-methionine + phosphate + Diphosphate  (cytosol)
   Genes: HMPREF1149_RS08945

10. L-methionine-S-oxide reductase, reversible, EC 1.8.4.13, 1.8.4.14
   L-Methionine Sulfoxide + Reduced thioredoxin <-> H2O + L-methionine + Oxidized thioredoxin  (cytosol)
   Genes: HMPREF1149_RS09920 or HMPREF1149_RS09325

11. cysteine synthase, EC 2.5.1.47
   O-Acetyl-L-serine + Hydrogen sulfide -> Acetate + L-cysteine + H+  (cytosol)
   Genes: HMPREF1149_RS04445

12. O-Acetyl-L-homoserine succinate-lyase (adding cysteine), EC 2.5.1.48
   O-Acetyl-L-homoserine + L-cysteine -> Acetate + L-cystathionine + H+  (cytosol)
   Genes: HMPREF1149_RS09420

13. cystathionine b-lyase, EC 4.4.1.8
   L-cystathionine + H2O -> L-homocysteine + Ammonium + Pyruvate  (cytosol)
   Genes: HMPREF1149_RS09270

14. O-succinylhomoserine lyase reversible, EC 4.2.99.9
   L-cysteine + O-Succinyl-L-homoserine <-> L-cystathionine + H+ + Succinate  (cytosol)
   Genes: HMPREF1149_RS09420

15. O-succinylhomoserine lyase (H2S), irreversible, EC 4.2.99.9
   Hydrogen sulfide + O-Succinyl-L-homoserine -> H+ + L-homocysteine + Succinate  (cytosol)
   Genes: HMPREF1149_RS02500

16. homoserine O-succinyltransferase, EC 2.3.1.46
   L-homoserine + Succinyl-CoA -> CoA + O-Succinyl-L-homoserine  (cytosol)
   Genes: HMPREF1149_RS05930

17. O-succinylhomoserine lyase (elimination)
   H2O + O-Succinyl-L-homoserine -> 2-Oxobutanoate + H+ + Ammonium + Succinate  (cytosol)
   Genes: HMPREF1149_RS09420

18. Serine acetyltransferase (EC 2.3.1.30)
   Acetyl-CoA + L-serine -> O-Acetyl-L-serine + CoA  (cytosol)
   Genes: HMPREF1149_RS06200

19. L-Serine Ammonia-Lyase Ec:4.3.1.17
   L-serine -> Ammonium + Pyruvate  (cytosol)
   Genes: HMPREF1149_RS04805 and HMPREF1149_RS04810

Subsystem: Methionine and cysteine metabolism